Glutathione metabolism in Streptococcus pneumoniae SPNA45
Subsystem of Path2Models BMID000000142491, a genome-scale metabolic model of Streptococcus pneumoniae SPNA45. It holds 7 reactions and 4 genes.
The model assigns no subsystems; reactions are grouped by the KEGG pathway of their KEGG reaction, so a group may be only a fragment of its pathway. Arrows are two-way because the pipeline did not curate directions.

- H(+) + 6-O-phosphono-D-glucono-1,5-lactone + NADPH <-> NADP(+) + beta-D-glucose 6-phosphate(2-) in the intracellular. D-glucose-6-phosphate:NADP+ 1-oxidoreductase (EC 1.1.1.49), encoded by SPNA45_00946. KEGG R00835, R02736.
- H(+) + 5'-S-methyl-5'-thioadenosine + spermine(4+) <-> spermidine(3+) + S-adenosylmethioninaminium in the intracellular. S-adenosylmethioninamine:spermidine 3-aminopropyltransferase (EC 2.5.1.16, 2.5.1.22), encoded by SPNA45_01220. KEGG R02869.
- H(+) + spermidine(3+) + 5'-S-methyl-5'-thioadenosine <-> putrescine + S-adenosylmethioninaminium in the intracellular. S-adenosylmethioninamine:putrescine 3-aminopropyltransferase (EC 2.5.1.16), encoded by SPNA45_01220. KEGG R01920.
- H(+) + 5'-S-methyl-5'-thioadenosine + aminopropylcadaverine <-> S-adenosylmethioninaminium + cadaverine in the intracellular. S-adenosylmethioninamine:cadaverine 3-aminopropyltransferase (EC 2.5.1.16), encoded by SPNA45_01220. KEGG R08359.
- H2O + R-S-Cysteinylglycine <-> S-alkyl-L-cysteine + glycine in the intracellular. R04951 (EC 3.4.11.1, 3.4.11.2, 3.4.11.23, 3.4.13.-), encoded by SPNA45_01120. KEGG R04951.
- H2O + L-cysteinylglycine <-> glycine + L-cysteine zwitterion in the intracellular. L-cysteinylglycine dipeptidase (EC 3.4.11.1, 3.4.11.2, 3.4.11.23, 3.4.13.-, 3.4.13.18, 3.4.13.3), encoded by SPNA45_01120. KEGG R00899.
- hydrogen peroxide + 2 glutathione <-> glutathione disulfide(2-) + 2 H2O in the intracellular. glutathione:hydrogen-peroxide oxidoreductase (EC 1.11.1.9), encoded by SPNA45_01723. KEGG R00274.

Genes: SPNA45_00946, SPNA45_01220, SPNA45_01120, SPNA45_01723